AGORA 1.03 Bacteroides vulgatus ATCC 8482: Folate metabolism
Organism: Bacteroides vulgatus ATCC 8482
31 reactions and 24 genes.

1. 4-amino-4-deoxychorismate synthase (ADCS), EC 2.6.1.85
   chorismate + L-glutamine => 4-amino-4-deoxychorismate + L-glutamate(1-)  (cytosol)
   Genes: 435590.12.peg.2383 or 435590.12.peg.4362 or 435590.12.peg.4362

2. 4-aminobenzoate synthase (ADCL), EC 4.1.3.38
   4-amino-4-deoxychorismate => 4-Aminobenzoate + H+ + pyruvate  (cytosol)
   Genes: 435590.12.peg.2384

3. dihydropteroate synthase (DHPS)
   2-Amino-4-hydroxy-6-hydroxymethyl-7,8-dihydropteridine + 4-Aminobenzoate => Dihydropteroate + H2O  (cytosol)
   Genes: 435590.12.peg.549

4. dihydrofolate synthase (DHFS), EC 6.3.2.12, 6.3.2.17
   ATP + Dihydropteroate + L-glutamate(1-) => ADP + 7,8-Dihydrofolate + H+ + phosphate  (cytosol)
   Genes: 435590.12.peg.2480 and 435590.12.peg.2480

5. dihydrofolate reductase (DHFOR2)
   7,8-Dihydrofolate + NADP+ <=> Folate + NADPH  (cytosol)
   Genes: 435590.12.peg.2083

6. Dihydrofolate Reductase (DHFR), EC 1.5.1.3
   7,8-Dihydrofolate + H+ + NADPH <=> NADP+ + 5,6,7,8-Tetrahydrofolate  (cytosol)
   Genes: 435590.12.peg.2083

7. Folylpolyglutamate Synthetase (FPGS)
   ATP + 4 L-glutamate(1-) + 5,6,7,8-Tetrahydrofolate => pentaglutamyl folate (THF) + ADP + 3 H2O + H+ + phosphate  (cytosol)
   Genes: 435590.12.peg.2185

8. TetrahydrofolateL-glutamate gamma-ligase (ADP-forming) (FPGS_tm), EC 6.3.2.17
   ATP + L-glutamate(1-) + 5,6,7,8-Tetrahydrofolate => ADP + H+ + phosphate + Tetrahydrofolyl-[Glu](2)  (cytosol)
   Genes: 435590.12.peg.2480 and 435590.12.peg.2480

9. Formate-Tetrahydrofolate Ligase (FTHFL)
   ATP + Formate + 5,6,7,8-Tetrahydrofolate => 10-Formyltetrahydrofolate + ADP + phosphate  (cytosol)
   Genes: 435590.12.peg.3215

10. Folylpolyglutamate Synthetase (10Fthf) (FPGS7)
   10-Formyltetrahydrofolate + ATP + 4 L-glutamate(1-) => 10-formyltetrahydrofolate-[Glu](5) + ADP + 3 H2O + H+ + phosphate  (cytosol)
   Genes: 435590.12.peg.2480 and 435590.12.peg.2480

11. formyltetrahydrofolate deformylase (FTHFD), EC 3.5.1.10
   10-Formyltetrahydrofolate + H2O => Formate + H+ + 5,6,7,8-Tetrahydrofolate  (cytosol)
   Genes: 435590.12.peg.4105

12. Glutamate formiminotransferase (EC 2.1.2.5) @ Glutamate formyltransferase (GLUFORT)
   5-Formiminotetrahydrofolate + L-glutamate(1-) <=> N-Formimidoyl-L-glutamate + H+ + 5,6,7,8-Tetrahydrofolate  (cytosol)
   Genes: 435590.12.peg.357

13. Glycine Cleavage System (GLYCL), EC 1.4.4.2, 1.8.1.4, 2.1.2.10
   Glycine + NAD+ + 5,6,7,8-Tetrahydrofolate => CO2 + 5,10-Methylenetetrahydrofolate + NADH + Ammonium  (cytosol)

14. methylenetetrahydrofolate reductase NADPH2 (METFR)
   5-Methyltetrahydrofolate + NADP+ <=> 2 H+ + 5,10-Methylenetetrahydrofolate + NADPH  (cytosol)
   Genes: 435590.12.peg.1958 or 435590.12.peg.3304

15. Methylenetetrahydrofolate Dehydrogenase (NADP) (MTHFD), EC 1.5.1.5
   5,10-Methylenetetrahydrofolate + NADP+ <=> 5,10-Methenyltetrahydrofolate + NADPH  (cytosol)
   Genes: 435590.12.peg.2365 and 435590.12.peg.2365

16. Methenyltetrahydrofolate Cyclohydrolase (MTHFC), EC 1.5.1.15, 3.5.4.9
   H2O + 5,10-Methenyltetrahydrofolate <=> 10-Formyltetrahydrofolate + H+  (cytosol)
   Genes: (435590.12.peg.2365 and 435590.12.peg.2365) or 435590.12.peg.3215

17. 5-Methyltetrahydrofolate:NAD+ Oxidoreductase / Ec:1.5.1.20 (r0792)
   5-Methyltetrahydrofolate + NAD+ <=> 2 H+ + 5,10-Methylenetetrahydrofolate + NADH  (cytosol)
   Genes: 435590.12.peg.1958 or 435590.12.peg.3304

18. dihydropteroate synthase (DHPS2), EC 2.5.1.15
   4-Aminobenzoate + 6-hydroxymethyl-dihydropterin pyrophosphate => Dihydropteroate + Diphosphate  (cytosol)
   Genes: 435590.12.peg.494

19. dihydropteroate synthase (FOLD3), EC 2.5.1.15
   2-Amino-4-hydroxy-6-hydroxymethyl-7,8-dihydropteridine diphosphate + 4-Aminobenzoate => Dihydropteroate + Diphosphate  (cytosol)
   Genes: 435590.12.peg.549

20. alkaline phosphatase (Dihydroneopterin) (AKP1), EC 3.1.3.1
   7,8-dihydroneopterin 3-triphosphate(4-) + 3 H2O => Dihydroneopterin + 2 H+ + 3 phosphate  (cytosol)
   Genes: 435590.12.peg.2734 or 435590.12.peg.1604

21. dihydroneopterin aldolase (DHNPA)
   Dihydroneopterin => 2-Amino-4-hydroxy-6-hydroxymethyl-7,8-dihydropteridine + glycolaldehyde  (cytosol)
   Genes: 435590.12.peg.5

22. 2-amino-4-hydroxy-6-hydroxymethyldihydropteridine diphosphokinase (HPPK)
   2-Amino-4-hydroxy-6-hydroxymethyl-7,8-dihydropteridine + ATP => 2-Amino-4-hydroxy-6-hydroxymethyl-7,8-dihydropteridine diphosphate + AMP + H+  (cytosol)
   Genes: 435590.12.peg.1258 or 435590.12.peg.3542

23. dihydroneopterin aldolase (DHNPA2)
   Dihydroneopterin => 6-hydroxymethyl dihydropterin + glycolaldehyde  (cytosol)
   Genes: 435590.12.peg.3900

24. 6-hydroxymethyl-dihydropterin pyrophosphokinase (HPPK2), EC 2.7.6.3
   6-hydroxymethyl dihydropterin + ATP => 6-hydroxymethyl-dihydropterin pyrophosphate + AMP + H+  (cytosol)
   Genes: 435590.12.peg.3103

25. Meso-diaminopimelate D-dehydrogenase (DAPMDH)
   meso-2,6-Diaminoheptanedioate + H2O + NADP+ <=> H+ + L-2-Amino-6-oxopimelate + NADPH + Ammonium  (cytosol)
   Genes: 435590.12.peg.1781

26. formimidoyltransferase cyclodeaminase (FTCD), EC 4.3.1.4
   5-Formiminotetrahydrofolate + 2 H+ => 5,10-Methenyltetrahydrofolate + Ammonium  (cytosol)

27. 5-Formethyltetrahydrofolate Cyclo-Ligase (FTHFCL), EC 6.3.3.2
   5-formyltetrahydrofolate(2-) + ATP => ADP + 5,10-Methenyltetrahydrofolate + phosphate  (cytosol)
   Genes: 435590.12.peg.2790

28. GTP 7, 8-8, 9-Dihydrolase (r0120), EC 3.5.4.16
   GTP + H2O => Formamidopyrimidine nucleoside triphosphate  (cytosol)
   Genes: 435590.12.peg.493

29. Formamidopyrimidine Nucleoside Triphosphate 7, 8-8, 9-Dihydrolase (r0775), EC 3.5.4.16
   Formamidopyrimidine nucleoside triphosphate + H2O => 2,5-Diaminopyrimidine nucleoside triphosphate + Formate + H+  (cytosol)
   Genes: 435590.12.peg.493

30. GTP 7, 8-8, 9-Dihydrolase (r0777), EC 3.5.4.16
   2,5-Diaminopyrimidine nucleoside triphosphate => 2,5-Diamino-6-(5-triphosphoryl-3,4-trihydroxy-2-oxopentyl)- amino-4-oxopyrimidine  (cytosol)
   Genes: 435590.12.peg.493

31. 2-Amino-4-Hydroxy-6- (Erythro-1, 2, 3-Trihydroxypropyl) Dihydropteridine Triphosphate 7, 8-8, 9-Dihydrolase (r0708), EC 3.5.4.16
   7,8-dihydroneopterin 3-triphosphate(4-) + H2O => 2,5-Diamino-6-(5-triphosphoryl-3,4-trihydroxy-2-oxopentyl)- amino-4-oxopyrimidine  (cytosol)
   Genes: 435590.12.peg.493